Cardiolipin Biosynthesis CL(14:0/15:0/16:0/18:0) (SMP0199363)

Organism: Homo sapiens
Category: Metabolite Pathway / Metabolic

Summary:
Cardiolipin (CL) is an important component of the inner mitochondrial membrane where it constitutes about 20% of the total lipid composition. It is essential for the optimal function of numerous enzymes that are involved in mitochondrial energy metabolism (Wikipedia). Cardiolipin biosynthesis occurs mainly in the mitochondria, but there also exists an alternative synthesis route for CDP-diacylglycerol that takes place in the endoplasmic reticulum. This second route may supplement this pathway. All membrane-localized enzymes are coloured dark green in the image. First, dihydroxyacetone phosphate (or glycerone phosphate) from glycolysis is used by the cytosolic enzyme glycerol-3-phosphate dehydrogenase [NAD(+)] to synthesize sn-glycerol 3-phosphate. Second, the mitochondrial outer membrane enzyme glycerol-3-phosphate acyltransferase esterifies an acyl-group to the sn-1 position of sn-glycerol 3-phosphate to form 1-acyl-sn-glycerol 3-phosphate (lysophosphatidic acid or LPA). Third, the enzyme 1-acyl-sn-glycerol-3-phosphate acyltransferase converts LPA into phosphatidic acid (PA or 1,2-diacyl-sn-glycerol 3-phosphate) by esterifying an acyl-group to the sn-2 position of the glycerol backbone. PA is then transferred to the inner mitochondrial membrane to continue cardiolipin synthesis. Fourth, magnesium-dependent phosphatidate cytidylyltransferase catalyzes the conversion of PA into CDP-diacylglycerol. Fifth, CDP-diacylglycerol--glycerol-3-phosphate 3-phosphatidyltransferase synthesizes phosphatidylglycerophosphate (PGP). Sixth, phosphatidylglycerophosphatase and protein-tyrosine phosphatase dephosphorylates PGP to form phosphatidylglycerol (PG). Last, cardiolipin synthase catalyzes the synthesis of cardiolipin by transferring a phosphatidyl group from a second CDP-diacylglycerol to PG. It requires a divalent metal cation cofactor.

Proteins:
Glycerol-3-phosphate dehydrogenase [NAD(+)], cytoplasmic (GPD1, P21695); 1-Acyl-sn-glycerol-3-phosphate acyltransferase epsilon (AGPAT5, Q9NUQ2); Phosphatidate cytidylyltransferase 2 (CDS2, O95674); CDP-diacylglycerol--glycerol-3-phosphate 3-phosphatidyltransferase, mitochondrial (PGS1, Q32NB8); Phosphatidylglycerophosphatase and protein-tyrosine phosphatase 1 (PTPMT1, Q8WUK0); Cardiolipin synthase (CRLS1, Q9UJA2); Glycerol-3-phosphate acyltransferase

Genes in the diagram:
GPAM

Metabolites:
CDP-DG(14:0/15:0); CDP-DG(16:0/18:0); CL(14:0/15:0/16:0/18:0); Coenzyme A; Cytidine monophosphate; Cytidine triphosphate; Dihydroxyacetone phosphate; Glycerol 3-phosphate; Hydrogen Ion; LysoPA(14:0/0:0); NAD; NADH; PA(14:0/15:0); Pentadecanoyl-CoA; PG(16:0/16:0); PGP(14:0/15:0); Phosphate; Pyrophosphate; Tetradecanoyl-CoA ; Water

Reactions among these elements:
1. Dihydroxyacetone phosphate + NADH => Glycerol 3-phosphate + NAD; catalyst: Glycerol-3-phosphate dehydrogenase [NAD(+)], cytoplasmic (GPD1)
2. CDP-DG(14:0/15:0) + Glycerol 3-phosphate => PGP(14:0/15:0) + Cytidine monophosphate; catalyst: CDP-diacylglycerol--glycerol-3-phosphate 3-phosphatidyltransferase, mitochondrial
3. Tetradecanoyl-CoA  + Glycerol 3-phosphate => Coenzyme A + LysoPA(14:0/0:0); catalyst: Glycerol-3-phosphate acyltransferase (GPAM), glycerol-3-phosphate acyltransferase
4. LysoPA(14:0/0:0) + Pentadecanoyl-CoA => Coenzyme A + PA(14:0/15:0); catalyst: 1-Acyl-sn-glycerol-3-phosphate acyltransferase epsilon

References:
PMID 16678169, PMID 21173190, PMID 22409430, PMID 18238778, PMID 16460752, PMID 24549054, PMID 7772607, PMID 14702039, PMID 17974005